Path2Models BMID000000141668: Arginine and proline metabolism
Organism: Cellulophaga algicola (strain DSM 14237 / IC166 / ACAM 630)
55 reactions and 70 genes.
The model assigns no subsystems; reactions are grouped by the KEGG pathway of their KEGG reaction, so a group may be only a fragment of its pathway. Arrows are two-way because the pipeline did not curate directions.

1. L-Glutamate:ammonia ligase (ADP-forming) (MNXR32767_i), EC 6.3.1.2
   H(+) + L-glutamine zwitterion + ADP + phosphate ⇌ NH4(+) + ATP + L-glutamate  (intracellular)
   Genes: Celal_0404 or Celal_0405 or Celal_2913 or MetaCyc_GHJ1_409_MONOMER or MetaCyc_GHJ1_410_MONOMER

2. L-glutamate:NAD+ oxidoreductase (deaminating) (MNXR32818_i), EC 1.4.1.2, 1.4.1.3, 1.4.1.4
   H2O + NAD(+) + L-glutamate ⇌ H(+) + NADH(2-) + NH4(+) + 2-oxoglutarate  (intracellular)
   Genes: Celal_0994 or Celal_1207 or Celal_0769 or Celal_2251 or Celal_2311

3. L-Glutamate:NADP+ oxidoreductase (deaminating) (MNXR33333_i), EC 1.4.1.13, 1.4.1.2, 1.4.1.3, 1.4.1.4
   H2O + NADP(+) + L-glutamate ⇌ H(+) + NH4(+) + 2-oxoglutarate + NADPH  (intracellular)
   Genes: Celal_0994 or Celal_1207 or Celal_0769 or Celal_2251 or Celal_2311 or MetaCyc_GHJ1_1226_MONOMER or MetaCyc_GHJ1_3830_MONOMER or MetaCyc_GHJ1_1010_MONOMER

4. N2-Acetyl-L-ornithine:2-oxoglutarate aminotransferase (MNXR30610_i), EC 2.6.1.11
   2-oxoglutarate + N(2)-acetyl-L-ornithine zwitterion ⇌ 2-acetamido-5-oxopentanoate + L-glutamate  (intracellular)
   Genes: Celal_0958 or MetaCyc_GHJ1_974_MONOMER or MetaCyc_GHJ1_2782_MONOMER

5. N-acetyl-L-glutamate-5-semialdehyde:NADP+ 5-oxidoreductase (phosphrylating) (MNXR571_i), EC 1.2.1.38
   H(+) + N-acetyl-L-gamma-glutamyl phosphate(3-) + NADPH ⇌ 2-acetamido-5-oxopentanoate + NADP(+) + phosphate  (intracellular)
   Genes: Celal_0956 or MetaCyc_GHJ1_972_MONOMER

6. (S)-1-pyrroline-5-carboxylate:NADP+ oxidoreductase (MNXR32829_i), EC 1.5.1.12
   2 H2O + (S)-1-pyrroline-5-carboxylate + NADP(+) ⇌ H(+) + NADPH + L-glutamate  (intracellular)
   Genes: Celal_2256 or MetaCyc_GHJ1_2288_MONOMER

7. L-Glutamine amidohydrolase (MNXR32746_i), EC 1.4.1.13, 1.4.7.1, 3.5.1.2, 3.5.1.38, 4.3.3.6, 6.3.5.4, 6.3.5.5
   H2O + L-glutamine zwitterion ⇌ NH4(+) + L-glutamate  (intracellular)
   Genes: Celal_2913 or Celal_0404 or Celal_0405 or MetaCyc_GHJ1_523_MONOMER or MetaCyc_GHJ1_606_MONOMER or MetaCyc_GHJ1_2965_MONOMER or MetaCyc_GHJ1_3830_MONOMER

8. (S)-1-pyrroline-5-carboxylate:NAD+ oxidoreductase (MNXR32068_i), EC 1.5.1.-, 1.5.1.12
   2 H2O + (S)-1-pyrroline-5-carboxylate + NAD(+) ⇌ H(+) + NADH(2-) + L-glutamate  (intracellular)
   Genes: Celal_2256

9. L-Ornithine:2-oxo-acid aminotransferase (MNXR32762_i), EC 2.6.1.13
   L-ornithinium(1+) + 2-oxoglutarate ⇌ L-glutamic 5-semialdehyde zwitterion + L-glutamate  (intracellular)
   Genes: Celal_2605

10. L-Glutamate 5-semialdehyde:NAD+ oxidoreductase (MNXR32297_i), EC 1.5.1.12
   H2O + L-glutamic 5-semialdehyde zwitterion + NAD(+) ⇌ 2 H(+) + NADH(2-) + L-glutamate  (intracellular)
   Genes: Celal_2256

11. L-erythro-4-hydroxyglutamate:2-oxoglutarate aminotransferase (MNXR59766_i), EC 2.6.1.1, 2.6.1.23
   2-oxoglutarate + 4-hydroxy-L-glutamate(1-) ⇌ L-glutamate + D-4-hydroxy-2-oxoglutarate  (intracellular)
   Genes: Celal_2251 or Celal_2311

12. D-4-Hydroxy-2-oxoglutarate glyoxylate-lyase (MNXR56317_i), EC 4.1.1.3, 4.1.2.14, 4.1.3.16
   pyruvate + glyoxylate ⇌ D-4-hydroxy-2-oxoglutarate  (intracellular)
   Genes: Celal_0420 or Celal_3091

13. D-Aspartate:2-oxoglutarate aminotransferase (MNXR59767_i), EC 2.6.1.21
   4-hydroxy-L-glutamate(1-) + oxaloacetate ⇌ D-4-hydroxy-2-oxoglutarate + D-aspartate(1-)  (intracellular)
   Genes: Celal_2251 or Celal_2311

14. ATP:L-glutamate 5-phosphotransferase (MNXR32778_i), EC 2.7.2.11
   ATP + L-glutamate ⇌ L-gamma-glutamyl phosphate(2-) + ADP  (intracellular)
   Genes: Celal_0960 or Celal_1715 or MetaCyc_GHJ1_976_MONOMER or MetaCyc_GHJ1_1738_MONOMER

15. L-glutamate-5-semialdehyde:NADP+ 5-oxidoreductase (phosphorylating) (MNXR2454_i), EC 1.2.1.41
   H(+) + L-gamma-glutamyl phosphate(2-) + NADPH ⇌ L-glutamic 5-semialdehyde zwitterion + NADP(+) + phosphate  (intracellular)
   Genes: Celal_0959 or Celal_1714 or MetaCyc_GHJ1_975_MONOMER or MetaCyc_GHJ1_1737_MONOMER

16. R03314 (MNXR2453_i)
   H(+) + H2O + (S)-1-pyrroline-5-carboxylate ⇌ L-glutamic 5-semialdehyde zwitterion  (intracellular)

17. L-Proline:NADP+ 5-oxidoreductase (MNXR55820_i), EC 1.5.1.2
   2 H(+) + (S)-1-pyrroline-5-carboxylate + NADPH ⇌ L-proline + NADP(+)  (intracellular)
   Genes: Celal_0957 or Celal_1716 or Celal_4182 or MetaCyc_GHJ1_973_MONOMER or MetaCyc_GHJ1_1739_MONOMER

18. trans-4-Hydroxy-L-proline:NADP+ 5-oxidoreductase (MNXR3012_i), EC 1.5.1.12, 1.5.1.2
   H(+) + H(+) + NADPH + 1-pyrroline-3-hydroxy-5-carboxylate ⇌ NADP(+) + trans-4-hydroxy-L-proline zwitterion  (intracellular)
   Genes: Celal_0957 or Celal_1716

19. trans-4-Hydroxy-L-proline:NAD+ 5-oxidoreductase (MNXR3011_i), EC 1.5.1.12, 1.5.1.2
   H(+) + H(+) + NADH(2-) + 1-pyrroline-3-hydroxy-5-carboxylate ⇌ NAD(+) + trans-4-hydroxy-L-proline zwitterion  (intracellular)
   Genes: Celal_0957 or Celal_1716

20. trans-4-Hydroxy-L-proline 2-epimerase (MNXR5442_i), EC 5.1.1.8
   cis-4-hydroxy-D-proline zwitterion ⇌ trans-4-hydroxy-L-proline zwitterion  (intracellular)
   Genes: Celal_4236

21. trans-4-Hydroxy-L-proline:(acceptor) oxidoreductase (MNXR59472_i), EC 1.5.-.-, 1.5.1.12, 1.5.99.8
   H(+) + FADH2 + 1-pyrroline-3-hydroxy-5-carboxylate ⇌ trans-4-hydroxy-L-proline zwitterion + FAD  (intracellular)
   Genes: Celal_0957 or Celal_1716

22. L-Proline:NAD+ 5-oxidoreductase (MNXR4062_i), EC 1.5.1.2, 1.5.99.8
   H(+) + H(+) + NADH(2-) + (S)-1-pyrroline-5-carboxylate ⇌ L-proline + NAD(+)  (intracellular)
   Genes: Celal_0957 or Celal_1716 or Celal_4182

23. L-1-Pyrroline-3-hydroxy-5-carboxylate:NAD+ oxidoreductase (MNXR26532_i), EC 1.5.1.-, 1.5.1.12
   2 H2O + NAD(+) + 1-pyrroline-3-hydroxy-5-carboxylate ⇌ H(+) + NADH(2-) + 4-hydroxy-L-glutamate(1-)  (intracellular)
   Genes: Celal_2256 or MetaCyc_GHJ1_2288_MONOMER

24. L-1-Pyrroline-3-hydroxy-5-carboxylate:NADP+ oxidoreductase (MNXR26535_i), EC 1.5.1.12
   2 H2O + NADP(+) + 1-pyrroline-3-hydroxy-5-carboxylate ⇌ H(+) + 4-hydroxy-L-glutamate(1-) + NADPH  (intracellular)
   Genes: Celal_2256

25. L-erythro-4-Hydroxyglutamate:NAD+ oxidoreductase (MNXR54919_i), EC 1.5.1.12, 1.5.99.8
   H2O + L-4-hydroxyglutamate semialdehyde + NAD(+) ⇌ 2 H(+) + NADH(2-) + 4-hydroxy-L-glutamate(1-)  (intracellular)
   Genes: Celal_2256 or Celal_4182

26. 4-aminobutanal:NAD+ 1-oxidoreductase (MNXR337_i), EC 1.2.1.-, 1.2.1.19, 1.2.1.3
   H2O + 4-ammoniobutanal + NAD(+) ⇌ 2 H(+) + NADH(2-) + 4-aminobutanoate  (intracellular)
   Genes: Celal_1230 or Celal_3659

27. 4-Aminobutyraldehyde:NAD+ oxidoreductase (MNXR14923_i), EC 1.2.1.3
   H2O + 4-ammoniobutanal + NADP(+) ⇌ 2 H(+) + 4-aminobutanoate + NADPH  (intracellular)
   Genes: Celal_1230 or Celal_3659

28. N4-Acetylaminobutanal:NAD+ oxidoreductase (MNXR3689_i), EC 1.2.1.3
   2 H(+) + NADH(2-) + 4-acetamidobutanoate ⇌ 4-acetamidobutanal + H2O + NAD(+)  (intracellular)
   Genes: Celal_1230 or Celal_3659 or MetaCyc_GHJ1_424_MONOMER or MetaCyc_GHJ1_1449_MONOMER or MetaCyc_GHJ1_3717_MONOMER

29. N-Acetylputrescine:oxygen oxidoreductase(deaminating)(flavin-containing) (MNXR55048_i), EC 1.4.3.4
   H(+) + NH4(+) + 4-acetamidobutanal + hydrogen peroxide ⇌ H(+) + N-acetylputrescinium + H2O + dioxygen  (intracellular)
   Genes: Celal_1356

30. acetyl-CoA:putrescine N-acetyltransferase (MNXR4515_i), EC 2.3.1.57
   H(+) + N-acetylputrescinium + CoA ⇌ putrescine + acetyl-CoA(4-)  (intracellular)
   Genes: Celal_0006

31. acetyl-CoA:L-glutamate N-acetyltransferase (MNXR30582_i), EC 2.1.4.1, 2.3.1.1
   H(+) + CoA + N-acetyl-L-glutamate(2-) ⇌ acetyl-CoA(4-) + L-glutamate  (intracellular)
   Genes: MetaCyc_GHJ1_980_MONOMER

32. N2-Acetyl-L-ornithine:L-glutamate N-acetyltransferase (MNXR33559_i), EC 2.3.1.35
   L-ornithinium(1+) + N-acetyl-L-glutamate(2-) ⇌ N(2)-acetyl-L-ornithine zwitterion + L-glutamate  (intracellular)
   Genes: Celal_0963

33. N2-Acetyl-L-ornithine amidohydrolase (MNXR437_i), EC 3.5.1.14, 3.5.1.16
   H2O + N(2)-acetyl-L-ornithine zwitterion ⇌ L-ornithinium(1+) + acetate  (intracellular)
   Genes: Celal_0963 or MetaCyc_GHJ1_2415_MONOMER

34. L-ornithine ammonia-lyase (cyclizing; L-proline-forming) (MNXR3985_i), EC 4.3.1.12
   L-ornithinium(1+) ⇌ L-proline + NH4(+)  (intracellular)
   Genes: Celal_3958

35. 4-Guanidinobutanamide amidohydrolase (MNXR55041_i), EC 3.5.1.4
   H2O + 4-guanidiniumylbutanamide(1+) ⇌ 4-guanidinobutanoic acid zwitterion + NH4(+)  (intracellular)
   Genes: Celal_2431 or MetaCyc_GHJ1_2468_MONOMER

36. urea-1-carboxylate amidohydrolase (MNXR681_i), EC 3.5.1.54
   3 H(+) + urea-1-carboxylate + H2O ⇌ 2 CO(2) + 2 NH4(+)  (intracellular)
   Genes: MetaCyc_GHJ1_3716_MONOMER

37. L-arginine carboxy-lyase (agmatine-forming) (MNXR778_i), EC 4.1.1.19
   H(+) + L-argininium(1+) ⇌ CO(2) + agmatinium(2+)  (intracellular)
   Genes: Celal_1832 or MetaCyc_GHJ1_1856_MONOMER

38. Agmatine amidinohydrolase (MNXR558_i), EC 3.5.3.11
   H2O + agmatinium(2+) ⇌ urea + putrescine  (intracellular)
   Genes: Celal_1833 or MetaCyc_GHJ1_1857_MONOMER

39. N-Acetylputrescine acetylhydrolase (MNXR6538_i), EC 3.5.1.62
   putrescine + acetate ⇌ N-acetylputrescinium + H2O  (intracellular)
   Genes: Celal_0006

40. L-Arginine amidinohydrolase (MNXR780_i), EC 3.5.3.1
   H2O + L-argininium(1+) ⇌ L-ornithinium(1+) + urea  (intracellular)

41. Carbamoyl-phosphate:L-ornithine carbamoyltransferase (MNXR3940_i), EC 2.1.3.3
   H(+) + L-citrulline zwitterion + phosphate ⇌ L-ornithinium(1+) + carbamoyl phosphate(2-)  (intracellular)
   Genes: MetaCyc_GHJ1_977_MONOMER

42. carbamoyl-phosphate:N2-succinyl-L-ornithine carbamoyltransferase (MNXR8898_i), EC 2.1.3.11
   H(+) + N(2)-(3-carboxylatopropionyl)-L-citrullinate + phosphate ⇌ N(2)-succinyl-L-ornithinate(1-) + carbamoyl phosphate(2-)  (intracellular)
   Genes: Celal_0961

43. Carbon-dioxide:ammonia ligase (ADP-forming,carbamate-phosphorylating) (MNXR6370_i), EC 6.3.4.16
   3 H(+) + carbamoyl phosphate(2-) + 2 ADP + phosphate ⇌ CO(2) + NH4(+) + H2O + 2 ATP  (intracellular)
   Genes: MetaCyc_GHJ1_84_MONOMER

44. ATP:carbamate phosphotransferase (MNXR1064_i), EC 2.7.2.2
   2 H(+) + carbamoyl phosphate(2-) + ADP ⇌ CO(2) + NH4(+) + ATP  (intracellular)

45. L-proline:(acceptor) oxidoreductase (MNXR56693_i), EC 1.5.99.8
   H(+) + AH2 + (S)-1-pyrroline-5-carboxylate ⇌ L-proline + an oxidized electron acceptor  (intracellular)
   Genes: Celal_4182 or Celal_0957 or Celal_1716 or MetaCyc_GHJ1_4241_MONOMER

46. proline racemase (MNXR5681_i), EC 5.1.1.4
   D-proline zwitterion ⇌ L-proline  (intracellular)
   Genes: MetaCyc_GHJ1_4295_MONOMER

47. N-acetyl-L-citrulline amidohydrolase (MNXR8886_i), EC 3.5.1.16, 3.5.1.-
   H2O + N-acetyl-L-citrullinate ⇌ L-citrulline zwitterion + acetate  (intracellular)
   Genes: Celal_0963

48. L-Citrulline:L-aspartate ligase (AMP-forming) (MNXR783_i), EC 6.3.4.5
   H(+) + diphosphate(3-) + AMP + (N(omega)-L-arginino)succinate(1-) ⇌ L-citrulline zwitterion + ATP + L-aspartate(1-)  (intracellular)
   Genes: Celal_0955 or MetaCyc_GHJ1_971_MONOMER

49. N-(omega)-Hydroxyarginine,NADPH:oxygen oxidoreductase (nitric-oxide-forming) (MNXR55775_i), EC 1.14.13.165, 1.14.13.39
   H(+) + 2 H2O + 2 L-citrulline zwitterion + 2 nitric oxide + NADP(+) ⇌ 2 H(+) + 2 N(omega)-hydroxyarginine + 2 dioxygen + NADPH  (intracellular)
   Genes: MetaCyc_GHJ1_1943_MONOMER

50. L-Arginine,NADPH:oxygen oxidoreductase (N-(omega)-hydroxyarginine-forming) (MNXR55774_i), EC 1.14.13.165, 1.14.13.39
   H(+) + dioxygen + NADPH + L-argininium(1+) ⇌ H(+) + N(omega)-hydroxyarginine + H2O + NADP(+)  (intracellular)
   Genes: MetaCyc_GHJ1_1943_MONOMER

51. L-Arginine,NADPH:oxygen oxidoreductase (nitric-oxide-forming) (MNXR7577_i), EC 1.14.13.165, 1.14.13.39
   4 H2O + 2 L-citrulline zwitterion + 2 nitric oxide + 3 NADP(+) ⇌ H(+) + 4 dioxygen + 3 NADPH + 2 L-argininium(1+)  (intracellular)
   Genes: MetaCyc_GHJ1_1943_MONOMER

52. 2-(Nomega-L-arginino)succinate arginine-lyase (fumarate-forming) (MNXR782_i), EC 4.3.2.1
   L-argininium(1+) + fumarate(2-) ⇌ (N(omega)-L-arginino)succinate(1-)  (intracellular)
   Genes: Celal_0964 or MetaCyc_GHJ1_980_MONOMER

53. N-succinyl-L-glutamate amidohydrolase (MNXR32394_i), EC 3.5.1.96
   succinate(2-) + L-glutamate ⇌ N-(3-carboxylatopropanoyl)-L-glutamate(3-) + H2O  (intracellular)
   Genes: MetaCyc_GHJ1_2142_MONOMER

54. N-succinyl-L-glutamate 5-semialdehyde:NAD+ oxidoreductase (MNXR4831_i), EC 1.2.1.71
   2 H(+) + NADH(2-) + N-(3-carboxylatopropanoyl)-L-glutamate(3-) ⇌ N-succinyl-L-glutamic 5-semialdehyde(2-) + H2O + NAD(+)  (intracellular)
   Genes: MetaCyc_GHJ1_424_MONOMER or MetaCyc_GHJ1_1449_MONOMER or MetaCyc_GHJ1_3717_MONOMER

55. ATP:N-acetyl-L-glutamate 5-phosphotransferase (MNXR382_i), EC 2.7.2.8
   ATP + N-acetyl-L-glutamate(2-) ⇌ N-acetyl-L-gamma-glutamyl phosphate(3-) + ADP  (intracellular)
   Genes: Celal_0962 or MetaCyc_GHJ1_978_MONOMER

Genes: Celal_0955, MetaCyc_GHJ1_971_MONOMER, Celal_0964, MetaCyc_GHJ1_980_MONOMER, Celal_0994, Celal_1207, Celal_0769, Celal_2251, Celal_2311, MetaCyc_GHJ1_1226_MONOMER, MetaCyc_GHJ1_3830_MONOMER, MetaCyc_GHJ1_1010_MONOMER, Celal_0404, Celal_0405, Celal_2913, MetaCyc_GHJ1_409_MONOMER, MetaCyc_GHJ1_410_MONOMER, MetaCyc_GHJ1_523_MONOMER, MetaCyc_GHJ1_606_MONOMER, MetaCyc_GHJ1_2965_MONOMER, Celal_2256, MetaCyc_GHJ1_2288_MONOMER, Celal_0962, MetaCyc_GHJ1_978_MONOMER, Celal_0956, MetaCyc_GHJ1_972_MONOMER, Celal_0958, MetaCyc_GHJ1_974_MONOMER, MetaCyc_GHJ1_2782_MONOMER, Celal_0963, MetaCyc_GHJ1_2415_MONOMER, Celal_2605, Celal_0957, Celal_1716, Celal_4182, MetaCyc_GHJ1_973_MONOMER, MetaCyc_GHJ1_1739_MONOMER, MetaCyc_GHJ1_4241_MONOMER, Celal_0420, Celal_3091, Celal_2431, MetaCyc_GHJ1_2468_MONOMER, Celal_1832, MetaCyc_GHJ1_1856_MONOMER, Celal_1833, MetaCyc_GHJ1_1857_MONOMER, Celal_0960, Celal_1715, MetaCyc_GHJ1_976_MONOMER, MetaCyc_GHJ1_1738_MONOMER, Celal_0959, Celal_1714, MetaCyc_GHJ1_975_MONOMER, MetaCyc_GHJ1_1737_MONOMER, Celal_1230, Celal_3659, Celal_0006, Celal_1356, MetaCyc_GHJ1_424_MONOMER, MetaCyc_GHJ1_1449_MONOMER, MetaCyc_GHJ1_3717_MONOMER, Celal_3958, Celal_4236, Celal_0961, MetaCyc_GHJ1_3716_MONOMER, MetaCyc_GHJ1_84_MONOMER, MetaCyc_GHJ1_4295_MONOMER, MetaCyc_GHJ1_2142_MONOMER, MetaCyc_GHJ1_1943_MONOMER, MetaCyc_GHJ1_977_MONOMER